De Novo Triacylglycerol Biosynthesis TG(10:0/14:0/i-14:0) (SMP0104902, PW105943)

Organism: Rattus norvegicus
Category: Metabolic

Summary:
A triglyceride (TG, triacylglycerol, TAG, or triacylglyceride) is an ester derived from glycerol and three fatty acids. Triglycerides are the main constituents of body fat in humans and other animals, as well as vegetable fat. They are also present in the blood to enable the bidirectional transference of adipose fat and blood glucose from the liver, and are a major component of human skin oils (Wikipedia). De novo biosynthesis of triglycerides is also known as the phosphatidic acid pathway, and it is mainly associated with the liver and adipose tissue. All membrane-localized enzymes are coloured dark green in the image. First, dihydroxyacetone phosphate (or glycerone phosphate) from glycolysis is used by the cytosolic enzyme glycerol-3-phosphate dehydrogenase [NAD(+)] to synthesize sn-glycerol 3-phosphate. Second, the mitochondrial outer membrane enzyme glycerol-3-phosphate acyltransferase esterifies an acyl-group to the sn-1 position of sn-glycerol 3-phosphate to form 1-acyl-sn-glycerol 3-phosphate (lysophosphatidic acid or LPA). The next three steps are localized to the endoplasmic reticulum membrane. The enzyme 1-acyl-sn-glycerol-3-phosphate acyltransferase converts LPA into phosphatidic acid (1,2-diacyl-sn-glycerol 3-phosphate) by esterifying an acyl-group to the sn-2 position of the glycerol backbone. Next, magnesium-dependent phosphatidate phosphatase catalyzes the conversion of phosphatidic acid into diacylglycerol. Last, the enzyme diacylglycerol O-acyltransferase synthesizes triacylglycerol from diacylglycerol and a fatty acyl-CoA.

Reactions and transport:
1. NADH + Dihydroxyacetone phosphate + Hydrogen Ion => NAD + Glycerol 3-phosphate; catalyst: Glycerol-3-phosphate dehydrogenase [NAD(+)], cytoplasmic (Gpd1l)
2. Decanoyl-CoA + Glycerol 3-phosphate => Coenzyme A + LPA(10:0/0:0); catalyst: Glycerol-3-phosphate acyltransferase 2, mitochondrial (Gpat2)
3. Transport: LPA(10:0/0:0) [Mitochondrial Outer Membrane] => LPA(10:0/0:0) [Endoplasmic Reticulum Membrane]
4. LPA(10:0/0:0) + Tetradecanoyl-CoA => Coenzyme A + PA(10:0/14:0); catalyst: 1-acylglycerol-3-phosphate O-acyltransferase 1
5. PA(10:0/14:0) + Water => DG(10:0/14:0/0:0) + Phosphate; catalyst: Lipin 2
6. DG(10:0/14:0/0:0) + Isotetradecanoyl-CoA => Coenzyme A + TG(10:0/14:0/i-14:0); catalyst: Diacylglycerol O-acyltransferase (Dgat1)

Linked pathways:
Glycolysis via Dihydroxyacetone phosphate

Proteins:
Glycerol-3-phosphate dehydrogenase [NAD(+)] (Gpd1l, D3ZAP9); Glycerol-3-phosphate acyltransferase 2, mitochondrial (Gpat2, D3ZI76); 1-acylglycerol-3-phosphate O-acyltransferase 1; Lipin 2; Diacylglycerol O-acyltransferase 1 (Dgat1, Q9ERM3)

Metabolites:
Coenzyme A; DG(10:0/14:0/0:0); Decanoyl-CoA; Dihydroxyacetone phosphate; Glycerol 3-phosphate; Hydrogen Ion; Isotetradecanoyl-CoA; LPA(10:0/0:0); NAD; NADH; PA(10:0/14:0); Phosphate; TG(10:0/14:0/i-14:0); Tetradecanoyl-CoA; Water